PEP-dependent transporter in an organism or community that the file does not name
Subsystem of SRR9220396.asm1 (Gibbons-Lab/2021_microbiome_course_data), a genome-scale metabolic model of an organism or community that the file does not name. It holds 5 reactions and 16 genes.
The model file names no subsystems; reactions are grouped by the subsystem or pathway that their identifiers have in BiGG, VMH, KEGG or MetaCyc, so a group may be only a fragment of its pathway.

1. CELLBpts_2
   Cellobiose [extracellular space] + 2 H+ [cytosol] + Phosphoenolpyruvate [cytosol] => Cellobiose 6 phosphate C12H21O14P [cytosol] + Pyruvate [cytosol]
   Genes: k141_203_29 or k141_25_140 or (k141_203_29 and k141_35_46) or (k141_35_44 and k141_47_14) or (k141_35_21 and k141_35_23 and k141_35_46)

2. DACHpts
   Diacetylchitobiose [extracellular space] + Phosphoenolpyruvate [cytosol] => Diacetylchitobiose-6-phosphate [cytosol] + Pyruvate [cytosol]
   Genes: k141_203_29 and k141_35_46

3. GLCADpts
   Alpha D-glucose [extracellular space] + Phosphoenolpyruvate [cytosol] => Alpha-D-glucose 6 phosphate [cytosol] + Pyruvate [cytosol]
   Genes: (k141_168_49 and k141_20_4) or (k141_20_5 and k141_47_54) or (k141_36_16 and k141_47_53)

4. D-sorbitol transport via PEP:Pyr PTS
   Phosphoenolpyruvate [cytosol] + D-Sorbitol [extracellular space] => Pyruvate [cytosol] + D-Sorbitol 6-phosphate [cytosol]
   Genes: k141_108_53 and k141_108_54

5. TGTpts
   Phosphoenolpyruvate [cytosol] + Tagatose [extracellular space] => Pyruvate [cytosol] + D-Tagatose 6-phosphate [cytosol]
   Genes: k141_214_15

Genes: k141_203_29, k141_25_140, k141_35_46, k141_35_44, k141_47_14, k141_35_21, k141_35_23, k141_168_49, k141_20_4, k141_20_5, k141_47_54, k141_36_16, k141_47_53, k141_108_53, k141_108_54, k141_214_15